One subsystem of AGORA2 Salmonella enterica subsp enterica serovar Newport str CVM 21559, a genome-scale metabolic model of Salmonella enterica subsp enterica serovar Newport str CVM 21559, version 2.01: 9 reactions and 11 genes.

1. 4 hydroxybenzoate carboxy lyase phenol forming
   4-hydroxybenzoate + H+ <=> CO2 + Phenol  (cytosol)
   Genes: SEEN559_RS37930

2. Aryl dialkyl phosphate hydrolase
   Aryl dialkyl phosphate + H2O <=> Dialkyl phosphate + H+ + Phenol  (cytosol)
   Genes: WP_001532879.1 or SEEN559_RS34730

3. 4-Nitrophenyl phosphate phosphohydrolase, EC 3.1.3.1, 3.1.3.2, 3.1.3.41
   4-nitrophenyl phosphate(2-) + H2O => H+ + phosphate + 4-Hydroxynitrobenzene, p-Nitrophenol  (cytosol)
   Genes: WP_000985583.1 or WP_000217910.1

4. ATP:anthranilate N-adenylyltransferase
   anthranilate + ATP <=> N-Adenylylanthranilate + Diphosphate  (cytosol)
   Genes: SEEN559_RS44005

5. 4-aminobenzoate,NADPH:oxygen oxidoreductase (1-hydroxylating, decarboxylating)
   4-Aminobenzoate + 2 H+ + NADPH + O2 => 4-Aminophenol + CO2 + H2O + NADP+  (cytosol)
   Genes: SEEN559_RS35940

6. 4-aminobenzoate,NADH:oxygen oxidoreductase (1-hydroxylating, decarboxylating)
   4-Aminobenzoate + 2 H+ + NADH + O2 => 4-Aminophenol + CO2 + H2O + NAD+  (cytosol)
   Genes: SEEN559_RS35940

7. Acylamide aminohydrolase, EC 3.5.1.4
   Benzamide + H2O => benzoate + Ammonium  (cytosol)
   Genes: SEEN559_RS33805 or SEEN559_RS35335

8. Dihydrophloroglucinol hydrolase
   Dihydrophloroglucinol + H2O <=> 3-Hydroxy-5-oxohexanoate + H+  (cytosol)
   Genes: SEEN559_RS29420

9. Mandelonitrile benzaldehyde-lyase
   Benzaldehyde cyanohydrin <=> Benzaldehyde + hydrogen cyanide  (cytosol)
   Genes: WP_001186147.1

Genes: SEEN559_RS37930, WP_000985583.1, WP_000217910.1, SEEN559_RS44005, SEEN559_RS35940, WP_001532879.1, SEEN559_RS34730, SEEN559_RS33805, SEEN559_RS35335, SEEN559_RS29420, WP_001186147.1

Subsystem: Aminobenzoate degradation